Path2Models BMID000000142412: Terpenoid backbone biosynthesis
Organism: Singulisphaera acidiphila (strain ATCC BAA-1392 / DSM 18658 / VKM B-2454 / MOB10)
16 reactions and 12 genes.
The model assigns no subsystems; reactions are grouped by the KEGG pathway of their KEGG reaction, so a group may be only a fragment of its pathway. Arrows are two-way because the pipeline did not curate directions.

1. Acetyl-CoA:acetyl-CoA C-acetyltransferase (MNXR341_i), EC 2.3.1.16, 2.3.1.9
   CoA + acetoacetyl-CoA(4-) <=> 2 acetyl-CoA(4-)  (intracellular)
   Genes: Sinac_6120
   KEGG R00238

2. 1-Deoxy-D-xylulose-5-phosphate pyruvate-lyase (carboxylating) (MNXR1819_i), EC 2.2.1.7
   H(+) + pyruvate + D-glyceraldehyde 3-phosphate <=> CO(2) + 1-deoxy-D-xylulose 5-phosphate(2-)  (intracellular)
   Genes: Sinac_7457
   KEGG R05636

3. 1-Deoxy-D-xylulose-5-phosphate isomeroreductase (MNXR1818_i), EC 1.1.1.267
   H(+) + NADPH + 1-deoxy-D-xylulose 5-phosphate(2-) <=> 2-C-methyl-D-erythritol 4-phosphate(2-) + NADP(+)  (intracellular)
   Genes: Sinac_2331
   KEGG R05688

4. CTP: 2-C-Methyl-D-erythritol 4-phosphate cytidylyltransferase (MNXR3483_i), EC 2.7.7.60
   H(+) + diphosphate(3-) + 4-CDP-2-C-methyl-D-erythritol(2-) <=> H(+) + 2-C-methyl-D-erythritol 4-phosphate(2-) + CTP(3-)  (intracellular)
   Genes: Sinac_4863
   KEGG R05633

5. dimethyallyl diphosphate:NADP+ oxidoreductase (MNXR57608_i), EC 1.17.1.2
   Dimethylallyl diphosphate + H2O + NADP(+) <=> H(+) + NADPH + 1-hydroxy-2-methyl-2-(E)-butenyl 4-diphosphate  (intracellular)
   Genes: Sinac_3035 or Sinac_5576
   KEGG R07219

6. (E)-4-hydroxy-3-methylbut-2-en-1-yl-diphosphate:oxidized ferredoxin oxidoreductase (hydrating) (MNXR57061_i), EC 1.17.7.1
   H(+) + 2-C-methyl-D-erythritol 2,4-cyclic diphosphate(2-) + 2 reduced ferredoxin <=> 2 oxidized ferredoxin + H2O + 1-hydroxy-2-methyl-2-(E)-butenyl 4-diphosphate  (intracellular)
   Genes: Sinac_1923
   KEGG R08689

7. R08210 (MNXR55241_i), EC 1.17.1.2
   Dimethylallyl diphosphate + H2O + NAD(+) <=> H(+) + NADH(2-) + 1-hydroxy-2-methyl-2-(E)-butenyl 4-diphosphate  (intracellular)
   Genes: Sinac_3035 or Sinac_5576
   KEGG R08210

8. isopentenyl-diphosphate:NAD(P)+ oxidoreductase (MNXR57060_i), EC 1.17.1.2
   H2O + NADP(+) + Isopentenyl diphosphate <=> H(+) + NADPH + 1-hydroxy-2-methyl-2-(E)-butenyl 4-diphosphate  (intracellular)
   Genes: Sinac_3035 or Sinac_5576
   KEGG R05884

9. isopentenyl-diphosphate:NAD+ oxidoreductase (MNXR55660_i), EC 1.17.1.2
   H2O + NAD(+) + Isopentenyl diphosphate <=> H(+) + NADH(2-) + 1-hydroxy-2-methyl-2-(E)-butenyl 4-diphosphate  (intracellular)
   Genes: Sinac_3035 or Sinac_5576
   KEGG R08209

10. ATP:4-(Cytidine 5'-diphospho)-2-C-methyl-D-erythritol 2-phosphotransferase (MNXR1102_i), EC 2.7.1.148
   H(+) + 4-CDP-2-C-methyl-D-erythritol 2-phosphate + ADP <=> 4-CDP-2-C-methyl-D-erythritol(2-) + ATP  (intracellular)
   Genes: Sinac_5418
   KEGG R05634

11. 2-Phospho-4-(cytidine 5'-diphospho)-2-C-methyl-D-erythritol CMP-lyase (cyclizing) (MNXR3474_i), EC 4.6.1.12
   4-CDP-2-C-methyl-D-erythritol 2-phosphate <=> 2-C-methyl-D-erythritol 2,4-cyclic diphosphate(2-) + CMP  (intracellular)
   Genes: Sinac_5255
   KEGG R05637

12. GPPSYN-RXN (MNXR55238_i), EC 2.5.1.1, 2.5.1.10, 2.5.1.29
   Dimethylallyl diphosphate + Isopentenyl diphosphate <=> Geranyl diphosphate + diphosphate(3-)  (intracellular)
   Genes: Sinac_7456
   KEGG R01658

13. Geranyl-diphosphate:isopentenyl-diphosphate geranyltrans-transferase (MNXR55607_i), EC 2.5.1.1, 2.5.1.10, 2.5.1.29
   Geranyl diphosphate + Isopentenyl diphosphate <=> diphosphate(3-) + Farnesyl diphosphate  (intracellular)
   Genes: Sinac_7456
   KEGG R02003

14. (2E,6E)-farnesyl-diphosphate:isopentenyl-diphosphate cistransferase (adding 8 isopentenyl units) (MNXR55990_i), EC 2.5.1.31
   Farnesyl diphosphate + 8 Isopentenyl diphosphate <=> 8 diphosphate(3-) + Undecaprenyl diphosphate  (intracellular)
   Genes: Sinac_6805
   KEGG R06447

15. trans,trans-Farnesyl-diphosphate:isopentenyl-diphosphate farnesyltranstransferase (MNXR55435_i), EC 2.5.1.29
   Farnesyl diphosphate + Isopentenyl diphosphate <=> diphosphate(3-) + Geranylgeranyl diphosphate  (intracellular)
   Genes: Sinac_7456
   KEGG R02061

16. (2E,6E)-farnesyl-diphosphate:isopentenyl-diphosphate farnesyltranstransferase (adding 5 isopentenyl units) (MNXR55805_i), EC 2.5.1.90
   Farnesyl diphosphate + 5 Isopentenyl diphosphate <=> 5 diphosphate(3-) + all-trans-Octaprenyl diphosphate  (intracellular)
   Genes: Sinac_2664
   KEGG R09248

Genes: Sinac_6120, Sinac_7457, Sinac_2331, Sinac_4863, Sinac_5418, Sinac_5255, Sinac_1923, Sinac_3035, Sinac_5576, Sinac_7456, Sinac_6805, Sinac_2664